sucrose degradation III (sucrose invertase) in an organism or community that the file does not name
Subsystem of Caccosoma_faecigallinarum_corn_gapFilled_adapted (ParkinsonLab/Chicken_microbiome), a genome-scale metabolic model of an organism or community that the file does not name. It holds 5 reactions and 2 genes.

reaction | equation | compartment | EC | gene rule | PMID
rxn00558_c0: D-glucose-6-phosphate aldose-ketose-isomerase | D-glucose-6-phosphate <=> D-fructose-6-phosphate | cytosol | 5.3.1.9 | k141_208_5380_4172 | -
rxn02380_c0: beta-D-Glucose 6-phosphate ketol-isomerase | beta-D-Glucose 6-phosphate <=> D-fructose-6-phosphate | cytosol | 5.3.1.9 | k141_208_5380_4172 | -
rxn00575_c0: sucrose glucohydrolase | H2O + Sucrose => D-Glucose + D-Fructose | cytosol | 3.2.1.20 | k141_113_11717_13333 | -
rxn01977_c0: alpha-D-Glucose 6-phosphate ketol-isomerase | D-glucose-6-phosphate <=> beta-D-Glucose 6-phosphate | cytosol | 5.3.1.9 | k141_208_5380_4172 | -
rxn15364_c0: alpha-D-Glucose 6-phosphate ketol-isomerase | 6-O-phosphonato-alpha-D-glucopyranose <=> 6-O-phosphonato-beta-D-fructofuranose | cytosol | 5.3.1.9 | k141_208_5380_4172 | -

Genes: k141_208_5380_4172, k141_113_11717_13333